One subsystem of Path2Models BMID000000140554, a genome-scale metabolic model of Vibrio fischeri (strain MJ11): 1 reaction and 1 gene.
The model assigns no subsystems; reactions are grouped by the KEGG pathway of their KEGG reaction, so a group may be only a fragment of its pathway. Arrows are two-way because the pipeline did not curate directions.

1. Phosphatidylcholine 2-acylhydrolase, EC 3.1.1.4
   linoleate + 1-acylglycerophosphocholine ⇌ a 1,2-diacyl-sn-glycero-3-phosphocholine + H2O  (intracellular)
   Genes: VFMJ11_1652
   KEGG R07064

Subsystem: Linoleic acid metabolism